# Base excision repair - Enterobacter ludwigii EN-119
KEGG pathway elg03410
Organism: Enterobacter ludwigii EN-119 (Prokaryotes > Bacteria > Enterobacteria > Enterobacter)
Genes are placed on KEGG's reference pathway by orthology. The organism may not use every step.
Class: Genetic Information Processing > Replication and repair

Base excision repair (BER) is the predominant DNA damage repair pathway for the processing of small base lesions, derived from oxidation and alkylation damages. BER is normally defined as DNA repair initiated by lesion-specific DNA glycosylases and completed by either of the two sub-pathways: short-patch BER where only one nucleotide is replaced and long-patch BER where 2-13 nucleotides are replaced. Each sub-pathway of BER relies on the formation of protein complexes that assemble at the site of the DNA lesion and facilitate repair in a coordinated fashion. This process of complex formation appears to provide an increase in specificity and efficiency to the BER pathway, thereby facilitating the maintenance of genome integrity by preventing the accumulation of highly toxic repair intermediates.

## Genes
- BH714_05935: endonuclease III [K10773; EC 3.2.2.-, 4.2.99.18]
- BH714_13160: uracil-DNA glycosylase [K03648; EC 3.2.2.27]
- BH714_20970: A/G-specific adenine glycosylase [K03575; EC 3.2.2.31]
- BH714_15685: DNA-formamidopyrimidine glycosylase [K10563; EC 3.2.2.23, 4.2.99.18]
- BH714_02460: endonuclease VIII [K05522; EC 3.2.2.-, 4.2.99.18]
- BH714_11045: DNA-3-methyladenine glycosylase 2 [K01247; EC 3.2.2.21]
- BH714_16110: DNA-3-methyladenine glycosylase I [K01246; EC 3.2.2.20]
- BH714_20510: double-stranded uracil-DNA glycosylase [K03649; EC 3.2.2.28]
- BH714_05235: exodeoxyribonuclease III [K01142; EC 3.1.11.2]
- BH714_11430: deoxyribonuclease IV [K01151; EC 3.1.21.2]
- BH714_14935: DNA polymerase I [K02335; EC 2.7.7.7]
- BH714_21315: single-stranded-DNA-specific exonuclease RecJ [K07462; EC 3.1.-.-]
- ligA (BH714_12390): DNA ligase (NAD(+)) LigA [K01972; EC 6.5.1.2]
- BH714_15630: DNA ligase B [K01972; EC 6.5.1.2]
